A KEGG organism pathway
Organism: Candidatus Endomicrobiellum trichonymphae Rs-D17 (Prokaryotes > Bacteria > Elusimicrobiota > Endomicrobiellum)
Derived from the reference map by orthology, which does not show that the pathway is active here.
Only part of this genome's gene assignments is listed here.

[Reactions]
  2-Oxoadipate => Glutaryl-CoA. 2-Oxoadipate + CoA + NAD+ <=> Glutaryl-CoA + CO2 + NADH + H+ (R01933, EC 1.2.1.-). Catalysed by dihydrolipoyl dehydrogenase: pdhD (RSTT_445).

The pathway described above: Tryptophan metabolism - Candidatus Endomicrobiellum trichonymphae Rs-D17
KEGG pathway eti00380
Class: Metabolism > Amino acid metabolism
